Glycine, serine and threonine metabolism in uncultured Faecalibacterium sp.
Subsystem of 259315.0 (lanl/friendlyNets), a genome-scale metabolic model of uncultured Faecalibacterium sp.. It holds 15 reactions and 12 genes.
The model file names no subsystems; reactions are grouped by the subsystem or pathway that their identifiers have in BiGG, VMH, KEGG or MetaCyc, so a group may be only a fragment of its pathway.

reaction | equation | compartment | EC | gene rule | PMID
ATP:L-aspartate 4-phosphotransferase | ATP + L-Aspartate ⇌ 4-Phospho-L-aspartate + ADP | cytosol | 2.7.2.4 | SCH81063.1 | -
L-Aspartate-4-semialdehyde:NADP+ oxidoreductase (phosphorylating) | NADPH + H+ + 4-Phospho-L-aspartate → NADP + Phosphate + L-Aspartate4-semialdehyde | cytosol | 1.2.1.11 | SCH14389.1 | -
L-Homoserine:NAD+ oxidoreductase | L-Homoserine + NAD ⇌ NADH + H+ + L-Aspartate4-semialdehyde | cytosol | 1.1.1.3 | SCH81008.1 | -
L-Homoserine:NADP+ oxidoreductase | NADP + L-Homoserine ⇌ NADPH + H+ + L-Aspartate4-semialdehyde | cytosol | 1.1.1.3 | SCH81008.1 | -
ATP:L-homoserine O-phosphotransferase | ATP + L-Homoserine → O-Phospho-L-homoserine + ADP + H+ | cytosol | 2.7.1.39 | SCH81031.1 | -
O-phospho-L-homoserine phosphate-lyase (adding water;L-threonine-forming) | H2O + O-Phospho-L-homoserine → Phosphate + L-Threonine | cytosol | 4.2.3.1, 4.2.99.2 | SCH13027.1 | -
L-threonine ammonia-lyase (2-oxobutanoate-forming) | L-Threonine → 2-Oxobutyrate + NH3 | cytosol | 4.3.1.19 | SCH71740.1 | -
L-threonine acetaldehyde-lyase (glycine-forming) | L-Threonine ⇌ Glycine + Acetaldehyde | cytosol | 4.1.2.5 | SCH04793.1 | -
L-Allothreonine acetaldehyde-lyase | L-Allothreonine ⇌ Glycine + Acetaldehyde | cytosol | 4.1.2.48, 4.1.2.49, 4.1.2.5 | SCH04793.1 | -
5,10-Methylenetetrahydrofolate:glycine hydroxymethyltransferase | H2O + Glycine + 5-10-Methylenetetrahydrofolate → L-Serine + Tetrahydrofolate | cytosol | 2.1.2.1 | - | -
L-serine ammonia-lyase | L-Serine → NH3 + Pyruvate | cytosol | 4.2.1.13, 4.3.1.17, 4.3.1.19 | SCH71740.1 or (SCH51870.1 and SCH51856.1) | -
L-serine hydro-lyase (adding homocysteine; L-cystathionine-forming) | L-Serine + Homocysteine → H2O + (2R)-2-azaniumyl-4-{[(2R)-2-azaniumyl-2-carboxylatoethyl]sulfanyl}butanoate | cytosol | 4.2.1.22 | - | -
Succinyl-CoA:glycine C-succinyl-transferase(decarboxylating) | Glycine + H+ + Succinyl-CoA → CoA + CO2 + 5-Aminolevulinate | cytosol | 2.3.1.37 | - | -
3-Phospho-D-glycerate:NAD+ 2-oxidoreductase | NAD + 3-Phosphoglycerate ⇌ 3-Phosphonooxypyruvate + NADH + H+ | cytosol | 1.1.1.95 | SCH01741.1 or SCH88391.1 | -
3-Phosphoserine:2-oxoglutarate aminotransferase | phosphoserine + 2-Oxoglutarate ⇌ L-Glutamate + 3-Phosphonooxypyruvate | cytosol | 2.6.1.52 | SCH01709.1 | -